AGORA2 Erysipelotrichaceae nov ERR2221179: Purine catabolism
Organism: Erysipelotrichaceae nov ERR2221179
7 reactions and 6 genes.

- 5-amino-1-(5-phospho-D-ribosyl)imidazole-4-carboxylate + H+ → 5-amino-1-(5-phospho-D-ribosyl)imidazole + CO2 in the cytosol. 5aizc decarboxylase (EC 4.1.1.21), encoded by (unknown gene and ERR2221179.contigs.RAST.CDS.785) or ERR2221179.contigs.RAST.CDS.785.
- 2-deoxyadenosine + phosphate ⇌ 2-Deoxy-D-ribose 1-phosphate + Adenine in the cytosol. Purine-Nucleoside Phosphorylase (Deoxyadenosine) (EC 2.4.2.1), encoded by ERR2221179.contigs.RAST.CDS.457 or ERR2221179.contigs.RAST.CDS.591 or ERR2221179.contigs.RAST.CDS.684.
- Deoxyguanosine + phosphate ⇌ 2-Deoxy-D-ribose 1-phosphate + Guanine in the cytosol. Purine-Nucleoside Phosphorylase (Deoxyguanosine) (EC 2.4.2.1, 2.4.2.4), encoded by ERR2221179.contigs.RAST.CDS.591 or ERR2221179.contigs.RAST.CDS.457 or ERR2221179.contigs.RAST.CDS.684.
- Deoxyinosine + phosphate ⇌ 2-Deoxy-D-ribose 1-phosphate + Hypoxanthine in the cytosol. Purine-Nucleoside Phosphorylase (Deoxyinosine) (EC 2.4.2.1, 2.4.2.4), encoded by ERR2221179.contigs.RAST.CDS.684 or ERR2221179.contigs.RAST.CDS.457 or ERR2221179.contigs.RAST.CDS.591.
- Inosine + phosphate ⇌ Hypoxanthine + alpha-D-Ribose 1-phosphate in the cytosol. Purine-Nucleoside Phosphorylase (Inosine) (EC 2.4.2.1, 2.4.2.15), encoded by ERR2221179.contigs.RAST.CDS.684 or ERR2221179.contigs.RAST.CDS.457 or ERR2221179.contigs.RAST.CDS.591.
- Guanosine + phosphate ⇌ Guanine + alpha-D-Ribose 1-phosphate in the cytosol. Purine-Nucleoside Phosphorylase (Guanosine) (EC 2.4.2.1, 2.4.2.15), encoded by ERR2221179.contigs.RAST.CDS.457 or ERR2221179.contigs.RAST.CDS.591 or ERR2221179.contigs.RAST.CDS.684.
- Diphosphate + Xanthosine 5-phosphate ⇌ 5-Phospho-alpha-D-ribose 1-diphosphate + Xanthine in the cytosol. Xanthine phosphoribosyltransferase, reversible (EC 2.4.2.22, 2.4.2.8), encoded by ERR2221179.contigs.RAST.CDS.2055 or ERR2221179.contigs.RAST.CDS.1568.